acAMD-5_SEED_model (celawson87/reverseEcology): Histidine metabolism
Organism: an organism or community that the file does not name
11 reactions and 11 genes.
The model file names no subsystems; reactions are grouped by the subsystem or pathway that their identifiers have in BiGG, VMH, KEGG or MetaCyc, so a group may be only a fragment of its pathway.

1. L-Histidinol-phosphate phosphohydrolase, EC 3.1.3.15
   H2O + L-histidinol-phosphate => L-Histidinol + H+ + Phosphate  (cytosol_0)
   Genes: kb|g.261693.CDS.7

2. L-Histidinol:NAD+ oxidoreductase, EC 1.1.1.23
   L-Histidinol + NAD <=> L-Histidinal + H+ + NADH  (cytosol_0)
   Genes: kb|g.261693.CDS.245

3. L-Histidinal:NAD+ oxidoreductase, EC 1.1.1.23
   L-Histidinal + H2O + NAD => 2 H+ + L-Histidine + NADH  (cytosol_0)
   Genes: kb|g.261693.CDS.245

4. Imidazole acetaldehyde:NAD+ oxidoreductase, EC 1.2.1.3
   Imidazole acetaldehyde + H2O + NAD => 2 H+ + NADH + 4-Imidazoleacetate  (cytosol_0)
   Genes: kb|g.261693.CDS.454 or kb|g.261693.CDS.455

5. 5-Amino-2-oxopentanoate:2-oxoglutarate aminotransferase, EC 2.6.1.9
   L-histidinol-phosphate + 2-Oxoglutarate <=> imidazole acetol-phosphate + L-Glutamate  (cytosol_0)
   Genes: kb|g.261693.CDS.246 and unknown gene

6. 1-(5-Phospho-D-ribosyl)-ATP:pyrophosphate phosphoribosyl-transferase, EC 2.4.2.17
   ATP + PRPP => PPi + Phosphoribosyl-ATP  (cytosol_0)
   Genes: kb|g.261693.CDS.291

7. Phosphoribosyl-ATP pyrophosphohydrolase, EC 3.6.1.31
   H2O + Phosphoribosyl-ATP => Phosphoribosyl-AMP + PPi  (cytosol_0)
   Genes: kb|g.261693.CDS.253 and kb|g.261693.CDS.253

8. 1-(5-phospho-D-ribosyl)-AMP 1,6-hydrolase, EC 3.5.4.19
   H2O + Phosphoribosyl-AMP <=> phosphoribosylformiminoaicar-phosphate  (cytosol_0)
   Genes: kb|g.261693.CDS.253 and kb|g.261693.CDS.253

9. N-(5'-Phospho-D-ribosylformimino)-5-amino-1-, EC 5.3.1.16
   phosphoribosylformiminoaicar-phosphate <=> phosphoribulosylformimino-AICAR-phosphate  (cytosol_0)
   Genes: kb|g.261693.CDS.249

10. Imidazole-glycerol-3-phosphate synthase, EC 2.4.2.-, 4.1.3.-, 4.3.2.10
   phosphoribulosylformimino-AICAR-phosphate + L-Glutamine => H+ + AICAR + L-Glutamate + D-erythro-imidazol-glycerol-phosphate  (cytosol_0)
   Genes: kb|g.261693.CDS.251 and kb|g.261693.CDS.248

11. D-erythro-1-(Imidazol-4-yl)glycerol 3-phosphate hydro-lyase, EC 4.2.1.19
   D-erythro-imidazol-glycerol-phosphate => imidazole acetol-phosphate + H2O  (cytosol_0)
   Genes: kb|g.261693.CDS.247